One subsystem of AGORA2 Paenibacillus sp HGF5, a genome-scale metabolic model of Paenibacillus sp HGF5, version 2.01: 12 reactions and 15 genes.
Reactions are grouped by the subsystem they have in other AGORA2 strains.

1. 3-deoxy-D-arabino-heptulosonate 7-phosphate synthetase, EC 4.1.2.15
   D-Erythrose 4-phosphate + H2O + Phosphoenolpyruvate -> 2-Dehydro-3-deoxy-D-arabino-heptonate 7-phosphate + phosphate  (cytoplasm)
   Genes: unknown gene and (HMPREF9412_RS30795 or HMPREF9412_RS08435) and unknown gene

2. 3-dehydroquinate synthase, EC 4.2.3.4
   2-Dehydro-3-deoxy-D-arabino-heptonate 7-phosphate -> 3-Dehydroquinate + phosphate  (cytoplasm)
   Genes: HMPREF9412_RS27695

3. 3-dehydroquinate dehydratase, irreversible, EC 4.2.1.10
   3-Dehydroquinate -> 3-Dehydroshikimate + H2O  (cytoplasm)
   Genes: HMPREF9412_RS09595

4. shikimate dehydrogenase, EC 1.1.1.25
   3-Dehydroshikimate + H+ + NADPH <-> NADP+ + Shikimate  (cytoplasm)
   Genes: HMPREF9412_RS13570

5. shikimate kinase, EC 2.7.1.71
   ATP + Shikimate -> ADP + H+ + Shikimate 5-phosphate  (cytoplasm)
   Genes: HMPREF9412_RS02030

6. 3-phosphoshikimate 1-carboxyvinyltransferase, EC 2.5.1.19
   Phosphoenolpyruvate + Shikimate 5-phosphate <-> 5-O-(1-Carboxyvinyl)-3-phosphoshikimate + phosphate  (cytoplasm)
   Genes: HMPREF9412_RS02020

7. chorismate synthase, EC 4.2.3.5
   5-O-(1-Carboxyvinyl)-3-phosphoshikimate -> chorismate + phosphate  (cytoplasm)
   Genes: HMPREF9412_RS04755 or HMPREF9412_RS27700

8. chorismate mutase, EC 5.4.99.5
   chorismate -> Prephenate  (cytoplasm)
   Genes: HMPREF9412_RS27690

9. L-arogenate:2-oxoglutarate aminotransferase, EC 2.6.1.57
   L-Arogenate + Oxaloacetate <-> L-aspartate + Prephenate  (cytoplasm)
   Genes: HMPREF9412_RS27655 or HMPREF9412_RS19965

10. prephenate dehydratase, EC 4.2.1.51
   H+ + Prephenate -> CO2 + H2O + keto-phenylpyruvate  (cytoplasm)
   Genes: HMPREF9412_RS22095 or HMPREF9412_RS07190

11. Phenylalanine Transaminase, EC 2.6.1.1, 2.6.1.42, 2.6.1.5, 2.6.1.57, 2.6.1.58, 2.6.1.9
   2-Oxoglutarate + L-phenylalanine <-> L-glutamate + keto-phenylpyruvate  (cytoplasm)
   Genes: (HMPREF9412_RS19965 or HMPREF9412_RS27655) and (HMPREF9412_RS27655 or HMPREF9412_RS19965)

12. 4-hydroxy-2-oxopentanoate aldolase, EC 4.1.3.39
   4-Hydroxy-2-oxopentanoate -> Acetaldehyde + Pyruvate  (cytoplasm)
   Genes: HMPREF9412_RS17860

Subsystem: Phenylalanine metabolism